JX_bin_33_pep (JianfengLiu1/Biohydrogen_GEMs_iMeta): Cell Envelope Biosynthesis
Organism: an organism or community that the file does not name
23 reactions and 6 genes.
The model file names no subsystems; reactions are grouped by the subsystem or pathway that their identifiers have in BiGG, VMH, KEGG or MetaCyc, so a group may be only a fragment of its pathway.

- H2O + Tetradecanoyl-CoA (n-C14:0CoA) => CoA + H+ + Tetradecanoate (n-C14:0) in the cytosol. Fatty-acid-CoA thioesterase (tetradecanoate) (EC 3.1.2.2), no gene assigned.
- H2O + Palmitoyl-CoA (n-C16:0CoA) => CoA + H+ + Hexadecanoate (n-C16:0) in the cytosol. Fatty-acid-CoA thioesterase (hexadecanoate) (EC 3.1.2.2, 3.1.2.22), no gene assigned.
- H2O + Hexadecenoyl-CoA (n-C16:1CoA) => CoA + H+ + Hexadecenoate (n-C16:1) in the cytosol. Fatty-acid-CoA thioesterase (hexadecenoate), no gene assigned.
- H2O + Octadecenoyl-CoA (n-C18:1CoA) => CoA + H+ + Octadecenoate (n-C18:1) in the cytosol. Fatty-acid-CoA thioesterase (octadecenoate), no gene assigned.
- Acetyl-CoA + D-Glucosamine 1-phosphate => N-Acetyl-D-glucosamine 1-phosphate + CoA + H+ in the cytosol. Glucosamine-1-phosphate N-acetyltransferase (EC 2.3.1.157, 2.3.1.4), encoded by JX_bin_33_GM000352.
- N-Acetyl-D-glucosamine 1-phosphate + H+ + UTP => Diphosphate + UDP-N-acetyl-D-glucosamine in the cytosol. UDP-N-acetylglucosamine diphosphorylase (EC 2.7.7.23), encoded by JX_bin_33_GM000352.
- UDP-N-acetyl-D-glucosamine + Undecaprenyl-diphospho-N-acetylmuramoyl-L-alanyl-D-glutamyl-meso-2,6-diaminopimeloyl-D-alanyl-D-alanine => H+ + Undecaprenyl-diphospho-N-acetylmuramoyl-(N-acetylglucosamine)-L-ala-D-glu-meso-2,6-diaminopimeloyl-D-ala-D-ala + UDP in the cytosol. UDP-N-acetylglucosamine-N-acetylmuramyl-(pentapeptide)pyrophosphoryl-undecaprenol N-acetylglucosamine transferase (EC 2.4.1.227), no gene assigned.
- Phosphoenolpyruvate + UDP-N-acetyl-D-glucosamine => Phosphate + UDP-N-acetyl-3-O-(1-carboxyvinyl)-D-glucosamine in the cytosol. UDP-N-acetylglucosamine 1-carboxyvinyltransferase (EC 2.5.1.7), no gene assigned.
- D-Glucose 1-phosphate + H+ + UTP => Diphosphate + UDPglucose in the cytosol. UTP-glucose-1-phosphate uridylyltransferase (irreversible) (EC 2.7.7.64, 2.7.7.9), encoded by JX_bin_33_GM001389.
- D-Fructose 6-phosphate + L-Glutamine => D-Glucosamine 6-phosphate + L-Glutamate in the cytosol. Glutamine-fructose-6-phosphate transaminase (EC 2.6.1.16), encoded by JX_bin_33_GM000351.
- D-Glucosamine 1-phosphate <=> D-Glucosamine 6-phosphate in the cytosol. Phosphoglucosamine mutase (EC 5.4.2.10), encoded by JX_bin_33_GM000291.
- D-Glutamate <=> L-Glutamate in the cytosol. Glutamate racemase (EC 5.1.1.3), no gene assigned.
- H2O + 1D-myo-Inositol 1-phosphate => Myo-Inositol + Phosphate in the cytosol. Myo-inositol 1-phosphatase (EC 3.1.3.25), encoded by JX_bin_33_GM001270.
- Undecaprenyl phosphate [extracellular space] => Undecaprenyl phosphate [cytosol]. Undecaprenyl phosphate transport (external to cytoplasm), no gene assigned.
- Undecaprenyl phosphate + UDP-N-acetylmuramoyl-L-alanyl-D-glutamyl-meso-2,6-diaminopimeloyl-D-alanyl-D-alanine => Undecaprenyl-diphospho-N-acetylmuramoyl-L-alanyl-D-glutamyl-meso-2,6-diaminopimeloyl-D-alanyl-D-alanine + UMP in the cytosol. Phospho-N-acetylmuramoyl-pentapeptide-transferase (meso-2,6-diaminopimelate) (EC 2.7.8.13), no gene assigned.
- UDP-N-acetylmuramate + L-Alanine + ATP => ADP + H+ + Phosphate + UDP-N-acetylmuramoyl-L-alanine in the cytosol. UDP-N-acetylmuramoyl-L-alanine synthetase (EC 6.3.2.8), no gene assigned.
- UDP-N-acetylmuramoyl-L-alanine + D-Glutamate + ATP => ADP + H+ + Phosphate + UDP-N-acetylmuramoyl-L-alanyl-D-glutamate in the cytosol. UDP-N-acetylmuramoyl-L-alanyl-D-glutamate synthetase (EC 6.3.2.9), no gene assigned.
- UDP-N-acetylmuramoyl-L-alanyl-D-glutamate + Meso-2,6-Diaminoheptanedioate + ATP => UDP-N-acetylmuramoyl-L-alanyl-D-gamma-glutamyl-meso-2,6-diaminopimelate + ADP + H+ + Phosphate in the cytosol. UDP-N-acetylmuramoyl-L-alanyl-D-glutamyl-meso-2,6-diaminopimelate synthetase (EC 6.3.2.13), no gene assigned.
- D-Alanyl-D-alanine + ATP + UDP-N-acetylmuramoyl-L-alanyl-D-gamma-glutamyl-meso-2,6-diaminopimelate => ADP + H+ + Phosphate + UDP-N-acetylmuramoyl-L-alanyl-D-glutamyl-meso-2,6-diaminopimeloyl-D-alanyl-D-alanine in the cytosol. UDP-N-acetylmuramoyl-L-alanyl-D-glutamyl-meso-2,6-diaminopimeloyl-D-alanyl-D-alanine synthetase (EC 6.3.2.10), no gene assigned.
- Undecaprenyl diphosphate + H2O => H+ + Phosphate + Undecaprenyl phosphate in the cytosol. Undecaprenyl-diphosphatase, no gene assigned.
- 2 D-Alanine + ATP <=> ADP + D-Alanyl-D-alanine + H+ + Phosphate in the cytosol. D-alanine-D-alanine ligase (reversible) (EC 6.3.2.4), no gene assigned.
- GDP-D-mannose + H2O => GMP + 2 H+ + D-Mannose 1-phosphate in the cytosol. GDP-mannose phyrophosphatase (EC 3.6.1.-, 3.6.1.21), no gene assigned.
- GDP + H+ + D-Mannose 1-phosphate => GDP-D-mannose + Phosphate in the cytosol. Mannose-1-phosphate guanylyltransferase (GDP) (EC 2.7.7.22), encoded by JX_bin_33_GM001020.